Arginine and proline metabolism in Bacillus subtilis subsp. subtilis str. 168
Subsystem of PaH2_transposed_filled_constrained (YahyaFarooqi/AntiGEM), a genome-scale metabolic model of Bacillus subtilis subsp. subtilis str. 168. It holds 10 reactions and 15 genes.
The model file names no subsystems; reactions are grouped by the subsystem or pathway that their identifiers have in BiGG, VMH, KEGG or MetaCyc, so a group may be only a fragment of its pathway.

1. Acetylglutamate kinase, EC 2.7.2.8
   N-Acetyl-L-glutamate + ATP => N-Acetyl-L-glutamyl 5-phosphate + ADP  (cytosol)
   Genes: argB
   Rhea 14632, 14631; KEGG R02649; MetaNetX MNXR95256

2. N-acetyl-g-glutamyl-phosphate reductase, EC 1.2.1.38
   N-Acetyl-L-glutamyl 5-phosphate + H+ + Nicotinamide adenine dinucleotide phosphate - reduced => N-Acetyl-L-glutamate 5-semialdehyde + Nicotinamide adenine dinucleotide phosphate + Phosphate  (cytosol)
   Genes: argC
   Rhea 21590, 21591; KEGG R03443; MetaNetX MNXR95530

3. Acetylornithine transaminase, EC 2.6.1.11
   N-Acetyl-L-glutamate 5-semialdehyde + L-Glutamate => N2-Acetyl-L-ornithine + 2-Oxoglutarate  (cytosol)
   Genes: argD
   Rhea 18051, 18050; KEGG R02283; MetaNetX MNXR95388

4. Argininosuccinate synthase, EC 6.3.4.5
   L-Aspartate + ATP + L-Citrulline => AMP + N(omega)-(L-Arginino)succinate + H+ + Diphosphate  (cytosol)
   Genes: argG
   Rhea 10933, 10935; KEGG R01954; MetaNetX MNXR138060

5. Argininosuccinate lyase, EC 4.3.2.1
   N(omega)-(L-Arginino)succinate => L-Arginine + Fumarate  (cytosol)
   Genes: argH
   Rhea 24021, 24020; KEGG R01086; MetaNetX MNXR138059

6. Carbamoyl-phosphate synthase (glutamine-hydrolysing), EC 6.3.5.5
   2 ATP + L-Glutamine + H2O + Bicarbonate => 2 ADP + Carbamoyl phosphate + L-Glutamate + 2 H+ + Phosphate  (cytosol)
   Genes: (carA and carB) or (pyrAA and pyrAB)
   Rhea 18635, 18633; KEGG R00575; MetaNetX MNXR96485

7. Glutamate 5-kinase, EC 2.7.2.11
   ATP + L-Glutamate => ADP + L-Glutamate 5-phosphate  (cytosol)
   Genes: proB or proJ
   Rhea 14878, 14880; KEGG R00239; MetaNetX MNXR100277

8. Glutamate-5-semialdehyde dehydrogenase, EC 1.2.1.41
   L-Glutamate 5-phosphate + H+ + Nicotinamide adenine dinucleotide phosphate - reduced => L-Glutamate 5-semialdehyde + Nicotinamide adenine dinucleotide phosphate + Phosphate  (cytosol)
   Genes: proA
   Rhea 19541, 19543; KEGG R03313; MetaNetX MNXR99896

9. L-glutamate 5-semialdehyde dehydratase (spontaneous)
   L-Glutamate 5-semialdehyde => 1-Pyrroline-5-carboxylate + H2O + H+  (cytosol)
   Rhea 28237, 28234; KEGG R03314; MetaNetX MNXR99897

10. Pyrroline-5-carboxylate reductase, EC 1.5.1.2
   1-Pyrroline-5-carboxylate + 2 H+ + Nicotinamide adenine dinucleotide phosphate - reduced => Nicotinamide adenine dinucleotide phosphate + L-Proline  (cytosol)
   Genes: proCC or proH or proI
   Rhea 14111, 14112; KEGG R01251; MetaNetX MNXR102302